Exchange and demand reactions in an organism or community that the file does not name
Subsystem of E. coli iJR904 (bioasp/meneco-pp), a genome-scale metabolic model of an organism or community that the file does not name. It holds 104 reactions.

Boundary reactions, extraorganism, both ways: (R)-Propane-1,2-diol; (S)-Propane-1,2-diol; 2',3'-Cyclic AMP; 2',3'-Cyclic GMP; 3,4-Dihydroxyphenylacetaldehyde; Guanosine 3 phosphate C10H12N5O8P; 3-Hydroxypropanoate; 3-(3-hydroxy-phenyl)propionate; 3 UMP C9H11N2O9P; L-alanine-D-glutamate; L-alanine-D-glutamate-meso-2,6-diaminoheptanedioate-D-alanine; L-alanine-L-glutamate; N-Acetyl-D-glucosamine 1-phosphate; N-Acetylmuramate; O-Acetyl-L-serine; Silver; Agmatine; ala-B; ala-D; all-D; arbtn-fe3; arg-L; asn-L; asp-L; Chloramphenicol; Core oligosaccharide lipid A; Coprogen; crn-D; Cu+; Hydrogen cyanide; cys-D; cys-L; DCMP C9H12N3O7P; Doxorubicin; Phosphoethanolamine KDO(2)-lipid (A); D-Fructose 6-phosphate; Fe(III)dicitrate; Fe(III)hydroxamate; fe3hox-un; Fe-enterobactin; Generic ferrioxamine-Fe-III; Fructoselysine; fuc-L; Sn-Glycero-3-phosphocholine; Sn-Glycero-3-phosphoethanolamine; Glycerophosphoglycerol; Sn-Glycero-3-phospho-1-inositol; Glycerophosphoserine; galct-D; galctn-D; galctn-L; D-Glucosamine 6-phosphate; glc-D; glu-L; D-Glyceraldehyde; Glycerol 2-phosphate; GMP C10H12N5O8P; Hepta-acylated KDO(2)-lipid (A); ile-L; IMP C10H11N4O8P; KDO(2)-lipid IV(A); lac-D; lac-L; Cold adapted KDO(2)-lipid (A); Lipoate; lys-L; mal-L; Maltopentaose; 2(alpha-D-Mannosyl)-D-glycerate; met-D; met-L; metsox-S-L; Myo-Inositol hexakisphosphate; S-Methyl-L-methionine; (O16 antigen)x4 core oligosaccharide lipid A; Superoxide anion; Octanoate (n-C8:0); phe-L; pro-L; L-Prolinylglycine; pser-L; Alpha-D-Ribose 5-phosphate; rib-D; sbt-D; ser-L; Selenite; Sulfur dioxide; tartr-D; thr-L; L-Threonine O-3-phosphate; trp-L; Tetradecenoate (n-C14:1); Tetracycline; tyr-L; Phosphotyrosine; UDP-N-acetyl-D-glucosamine; UDP-N-acetyl-D-galactosamine; UDPglucose; UDPgalactose; UDP-D-glucuronate; UMP C9H11N2O9P; val-L; xyl-D; xylu-L.